Cardiolipin Biosynthesis CL(i-12:0/i-17:0/21:0/a-25:0) (PW473398)

Organism: Homo sapiens
Category: Metabolic

Description:
Cardiolipin (CL) is an important component of the inner mitochondrial membrane where it constitutes about 20% of the total lipid composition. It is essential for the optimal function of numerous enzymes that are involved in mitochondrial energy metabolism (Wikipedia). Cardiolipin biosynthesis occurs mainly in the mitochondria, but there also exists an alternative synthesis route for CDP-diacylglycerol that takes place in the endoplasmic reticulum. This second route may supplement this pathway. All membrane-localized enzymes are coloured dark green in the image. First, dihydroxyacetone phosphate (or glycerone phosphate) from glycolysis is used by the cytosolic enzyme glycerol-3-phosphate dehydrogenase [NAD(+)] to synthesize sn-glycerol 3-phosphate. Second, the mitochondrial outer membrane enzyme glycerol-3-phosphate acyltransferase esterifies an acyl-group to the sn-1 position of sn-glycerol 3-phosphate to form 1-acyl-sn-glycerol 3-phosphate (lysophosphatidic acid or LPA). Third, the enzyme 1-acyl-sn-glycerol-3-phosphate acyltransferase converts LPA into phosphatidic acid (PA or 1,2-diacyl-sn-glycerol 3-phosphate) by esterifying an acyl-group to the sn-2 position of the glycerol backbone. PA is then transferred to the inner mitochondrial membrane to continue cardiolipin synthesis. Fourth, magnesium-dependent phosphatidate cytidylyltransferase catalyzes the conversion of PA into CDP-diacylglycerol. Fifth, CDP-diacylglycerol--glycerol-3-phosphate 3-phosphatidyltransferase synthesizes phosphatidylglycerophosphate (PGP). Sixth, phosphatidylglycerophosphatase and protein-tyrosine phosphatase dephosphorylates PGP to form phosphatidylglycerol (PG). Last, cardiolipin synthase catalyzes the synthesis of cardiolipin by transferring a phosphatidyl group from a second CDP-diacylglycerol to PG. It requires a divalent metal cation cofactor.

Reactions among these elements:
1. Dihydroxyacetone phosphate + NADH => Glycerol 3-phosphate + NAD; enzyme: Glycerol-3-phosphate dehydrogenase [NAD(+)], cytoplasmic (GPD1)
2. Isododecanoyl-CoA + Glycerol 3-phosphate => Coenzyme A + LysoPA(i-12:0/0:0); enzyme: Glycerol-3-phosphate acyltransferase (GPAM)
3. LysoPA(i-12:0/0:0) + Isoheptadecanoyl-CoA => PA(i-12:0/i-17:0) + Coenzyme A; enzyme: 1-Acyl-sn-glycerol-3-phosphate acyltransferase epsilon (AGPAT5)
4. Cytidine triphosphate + PA(i-12:0/i-17:0) => Pyrophosphate + CDP-DG(i-12:0/i-17:0); enzyme: Phosphatidate cytidylyltransferase 2 (CDS2)
5. CDP-DG(i-12:0/i-17:0) + Glycerol 3-phosphate => PGP(i-12:0/i-17:0) + Cytidine monophosphate; enzyme: CDP-diacylglycerol--glycerol-3-phosphate 3-phosphatidyltransferase, mitochondrial (PGS1)

Proteins:
Glycerol-3-phosphate dehydrogenase [NAD(+)], cytoplasmic (GPD1, P21695); 1-Acyl-sn-glycerol-3-phosphate acyltransferase epsilon (AGPAT5, Q9NUQ2); Phosphatidate cytidylyltransferase 2 (CDS2, O95674); CDP-diacylglycerol--glycerol-3-phosphate 3-phosphatidyltransferase, mitochondrial (PGS1, Q32NB8); Phosphatidylglycerophosphatase and protein-tyrosine phosphatase 1 (PTPMT1, Q8WUK0); Cardiolipin synthase (CRLS1, Q9UJA2); Glycerol-3-phosphate acyltransferase

Genes in the diagram:
GPAM

Metabolites:
CDP-DG(i-12:0/i-17:0); Coenzyme A; Cytidine monophosphate; Cytidine triphosphate; Dihydroxyacetone phosphate; Glycerol 3-phosphate; Hydrogen Ion; Isododecanoyl-CoA; Isoheptadecanoyl-CoA; LysoPA(i-12:0/0:0); NAD; NADH; PA(i-12:0/i-17:0); PG(16:0/16:0); PGP(i-12:0/i-17:0); Phosphate; Pyrophosphate; Water

References:
PMID 16678169, PMID 22409430, PMID 18238778, PMID 16460752